A KEGG organism pathway
Organism: Xylanibacter ruminicola (Prokaryotes > Bacteria > Bacteroidota > Xylanibacter) (part 2 of 5)
The steps and any description are KEGG's general ones. This genome's genes are matched to them by orthology.

Reaction sequence 30 (genes listed for only part of it):
4. 2,5-Diamino-6-(5'-triphosphoryl-3',4'-trihydroxy-2'-oxopentyl)-amino-4-oxopyrimidine <=> 7,8-Dihydroneopterin 3'-triphosphate. 7,8-Dihydroneopterin 3'-triphosphate + H2O <=> 2,5-Diamino-6-(5'-triphosphoryl-3',4'-trihydroxy-2'-oxopentyl)-amino-4-oxopyrimidine (R04639, EC 3.5.4.16). Catalysed by GTP cyclohydrolase IA: folE.
5. 7,8-Dihydroneopterin 3'-triphosphate <=> Dihydroneopterin phosphate. Reaction R04638. No gene is listed for this step.
6. Dihydroneopterin phosphate <=> 7,8-Dihydroneopterin. Reaction R04621. No gene is listed for this step.
7. 7,8-Dihydroneopterin <=> 6-(Hydroxymethyl)-7,8-dihydropterin. 7,8-Dihydroneopterin <=> Glycolaldehyde + 6-(Hydroxymethyl)-7,8-dihydropterin (R03504, EC 4.1.2.25). Catalysed by 7,8-dihydroneopterin aldolase/epimerase/oxygenase: folB (PRU_1286).
8. 6-(Hydroxymethyl)-7,8-dihydropterin <=> 6-Hydroxymethyl-7,8-dihydropterin diphosphate. ATP + 6-(Hydroxymethyl)-7,8-dihydropterin <=> AMP + 6-Hydroxymethyl-7,8-dihydropterin diphosphate (R03503, EC 2.7.6.3). Catalysed by 2-amino-4-hydroxy-6-hydroxymethyldihydropteridine diphosphokinase: PRU_1039, folK (PRU_1830).
9. From the product of step 7: 6-(Hydroxymethyl)-7,8-dihydropterin <=> Dihydropteroate. 6-(Hydroxymethyl)-7,8-dihydropterin + 4-Aminobenzoate <=> Dihydropteroate + H2O (R03066, EC 2.5.1.15). Catalysed by dihydropteroate synthase: folP (PRU_2262).
10. From the product of step 8: 6-Hydroxymethyl-7,8-dihydropterin diphosphate <=> Dihydropteroate. 6-Hydroxymethyl-7,8-dihydropterin diphosphate + 4-Aminobenzoate <=> Diphosphate + Dihydropteroate (R03067, EC 2.5.1.15). Catalysed by dihydropteroate synthase: folP.
11. Dihydropteroate <=> Dihydrofolate. ATP + Dihydropteroate + L-Glutamate <=> ADP + Orthophosphate + Dihydrofolate (R02237, EC 6.3.2.12, 6.3.2.17). Catalysed by dihydrofolate synthase / folylpolyglutamate synthase: folC (PRU_0428).
12. Dihydrofolate <=> Tetrahydrofolate. Tetrahydrofolate + NAD+ <=> Dihydrofolate + NADH + H+ (R00936, EC 1.5.1.3). Catalysed by dihydrofolate reductase: folA (PRU_1279). Alternatively: Tetrahydrofolate + NADP+ <=> Dihydrofolate + NADPH + H+ (R00939, EC 1.5.1.3). Catalysed by dihydrofolate reductase: folA.

Reaction sequence 31 (genes listed for only part of it):
1. 5-Phospho-alpha-D-ribose 1-diphosphate + L-Glutamine <=> 5-Phosphoribosylamine. 5-Phosphoribosylamine + Diphosphate + L-Glutamate <=> L-Glutamine + 5-Phospho-alpha-D-ribose 1-diphosphate + H2O (R01072, EC 2.4.2.14). Catalysed by amidophosphoribosyltransferase: PRU_0553, PRU_1973.
2. 5-Phosphoribosylamine <=> 5'-Phosphoribosylglycinamide. ATP + 5-Phosphoribosylamine + Glycine <=> ADP + Orthophosphate + 5'-Phosphoribosylglycinamide (R04144, EC 6.3.4.13). Catalysed by phosphoribosylamine---glycine ligase: purD (PRU_1807).
3. 5'-Phosphoribosylglycinamide <=> 5'-Phosphoribosyl-N-formylglycinamide. 10-Formyltetrahydrofolate + 5'-Phosphoribosylglycinamide <=> Tetrahydrofolate + 5'-Phosphoribosyl-N-formylglycinamide (R04325, EC 2.1.2.2). Catalysed by phosphoribosylglycinamide formyltransferase 1: purN (PRU_2043). Alternatively: Formate + ATP + 5'-Phosphoribosylglycinamide <=> ADP + Orthophosphate + 5'-Phosphoribosyl-N-formylglycinamide (R06974, EC 6.3.1.21). Catalysed by phosphoribosylglycinamide formyltransferase 2: purT (PRU_0175).
4. 5'-Phosphoribosyl-N-formylglycinamide <=> 2-(Formamido)-N1-(5'-phosphoribosyl)acetamidine. ATP + 5'-Phosphoribosyl-N-formylglycinamide + L-Glutamine + H2O <=> ADP + Orthophosphate + 2-(Formamido)-N1-(5'-phosphoribosyl)acetamidine + L-Glutamate (R04463, EC 6.3.5.3). Catalysed by phosphoribosylformylglycinamidine synthase: purL (PRU_2663).
5. 2-(Formamido)-N1-(5'-phosphoribosyl)acetamidine <=> Aminoimidazole ribotide. ATP + 2-(Formamido)-N1-(5'-phosphoribosyl)acetamidine <=> ADP + Orthophosphate + Aminoimidazole ribotide (R04208, EC 6.3.3.1). Catalysed by phosphoribosylformylglycinamidine cyclo-ligase: PRU_0720.
6. Aminoimidazole ribotide <=> 5-Carboxyamino-1-(5-phospho-D-ribosyl)imidazole. Reaction R07404. No gene is listed for this step.
7. 5-Carboxyamino-1-(5-phospho-D-ribosyl)imidazole <=> 1-(5-Phospho-D-ribosyl)-5-amino-4-imidazolecarboxylate (R07405, EC 5.4.99.18). Catalysed by 5-(carboxyamino)imidazole ribonucleotide mutase: purE (PRU_2857).
8. 1-(5-Phospho-D-ribosyl)-5-amino-4-imidazolecarboxylate <=> 1-(5'-Phosphoribosyl)-5-amino-4-(N-succinocarboxamide)-imidazole. ATP + 1-(5-Phospho-D-ribosyl)-5-amino-4-imidazolecarboxylate + L-Aspartate <=> ADP + Orthophosphate + 1-(5'-Phosphoribosyl)-5-amino-4-(N-succinocarboxamide)-imidazole (R04591, EC 6.3.2.6). Catalysed by phosphoribosylaminoimidazole-succinocarboxamide synthase: purC (PRU_0723).
9. 1-(5'-Phosphoribosyl)-5-amino-4-(N-succinocarboxamide)-imidazole <=> 1-(5'-Phosphoribosyl)-5-amino-4-imidazolecarboxamide. 1-(5'-Phosphoribosyl)-5-amino-4-(N-succinocarboxamide)-imidazole <=> Fumarate + 1-(5'-Phosphoribosyl)-5-amino-4-imidazolecarboxamide (R04559, EC 4.3.2.2). Catalysed by adenylosuccinate lyase: purB (PRU_0056).
10. 1-(5'-Phosphoribosyl)-5-amino-4-imidazolecarboxamide <=> 1-(5'-Phosphoribosyl)-5-formamido-4-imidazolecarboxamide. 10-Formyltetrahydrofolate + 1-(5'-Phosphoribosyl)-5-amino-4-imidazolecarboxamide <=> Tetrahydrofolate + 1-(5'-Phosphoribosyl)-5-formamido-4-imidazolecarboxamide (R04560, EC 2.1.2.3). Catalysed by phosphoribosylaminoimidazolecarboxamide formyltransferase / IMP cyclohydrolase: PRU_1927.
11. 1-(5'-Phosphoribosyl)-5-formamido-4-imidazolecarboxamide <=> IMP. IMP + H2O <=> 1-(5'-Phosphoribosyl)-5-formamido-4-imidazolecarboxamide (R01127, EC 3.5.4.10). Catalysed by phosphoribosylaminoimidazolecarboxamide formyltransferase / IMP cyclohydrolase: PRU_1927.

Reaction sequence 32 (genes listed for only part of it):
1. CO2 + D-Ribulose 1,5-bisphosphate <=> 3-Phospho-D-glycerate. Reaction R00024. No gene is listed for this step.
2. 3-Phospho-D-glycerate <=> 3-Phospho-D-glyceroyl phosphate. Reaction R01512 (pgk), as in step 7 of reaction sequence 3.
3. 3-Phospho-D-glyceroyl phosphate <=> D-Glyceraldehyde 3-phosphate. Reaction R01061 (gap), as in step 6 of reaction sequence 3.
4. D-Glyceraldehyde 3-phosphate <=> Glycerone phosphate. Reaction R01015 (tpiA), as in step 5 of reaction sequence 3.
5. D-Glyceraldehyde 3-phosphate + Glycerone phosphate <=> D-Fructose 1,6-bisphosphate. Reaction R01068 (fba), as in step 4 of reaction sequence 3.
6. D-Fructose 1,6-bisphosphate <=> D-Fructose 6-phosphate. Reaction R00762 (PRU_0476), as in step 8 of reaction sequence 6.
7. D-Fructose 6-phosphate + D-Glyceraldehyde 3-phosphate <=> D-Erythrose 4-phosphate + D-Xylulose 5-phosphate (R01067, EC 2.2.1.1). Catalysed by transketolase: PRU_0393.
8. D-Erythrose 4-phosphate + Glycerone phosphate <=> Sedoheptulose 1,7-bisphosphate. Sedoheptulose 1,7-bisphosphate <=> Glycerone phosphate + D-Erythrose 4-phosphate (R01829, EC 4.1.2.13). Catalysed by fructose-bisphosphate aldolase, class II: fba.
9. From the product of step 7: D-Erythrose 4-phosphate + D-Fructose 6-phosphate <=> Sedoheptulose 7-phosphate + D-Glyceraldehyde 3-phosphate. Reaction R08575. No gene is listed for this step.
10. From the product of step 8: Sedoheptulose 1,7-bisphosphate <=> Sedoheptulose 7-phosphate. Reaction R01845. No gene is listed for this step.
11. Sedoheptulose 7-phosphate + D-Glyceraldehyde 3-phosphate <=> D-Ribose 5-phosphate + D-Xylulose 5-phosphate (R01641, EC 2.2.1.1). Catalysed by transketolase: PRU_0393.
12. D-Ribose 5-phosphate <=> D-Ribulose 5-phosphate (R01056, EC 5.3.1.6). Catalysed by ribose 5-phosphate isomerase B: rpiB (PRU_0392).
13. From the product of step 11: D-Xylulose 5-phosphate <=> D-Ribulose 5-phosphate. D-Ribulose 5-phosphate <=> D-Xylulose 5-phosphate (R01529, EC 5.1.3.1). Catalysed by ribulose-phosphate 3-epimerase: rpe (PRU_0232).
14. D-Ribulose 5-phosphate <=> D-Ribulose 1,5-bisphosphate. Reaction R01523. No gene is listed for this step.

Reaction sequence 33 (genes listed for only part of it):
1. UDP-N-acetyl-alpha-D-glucosamine <=> UDP-3-O-(3-hydroxytetradecanoyl)-N-acetylglucosamine. (3R)-3-Hydroxytetradecanoyl-[acyl-carrier protein] + UDP-N-acetyl-alpha-D-glucosamine <=> Acyl-carrier protein + UDP-3-O-(3-hydroxytetradecanoyl)-N-acetylglucosamine (R04567, EC 2.3.1.129). Catalysed by UDP-N-acetylglucosamine acyltransferase: lpxA (PRU_0706).
2. UDP-3-O-(3-hydroxytetradecanoyl)-N-acetylglucosamine <=> UDP-3-O-(3-hydroxytetradecanoyl)-D-glucosamine. UDP-3-O-(3-hydroxytetradecanoyl)-N-acetylglucosamine + H2O <=> UDP-3-O-(3-hydroxytetradecanoyl)-D-glucosamine + Acetate (R04587, EC 3.5.1.108). Catalysed by UDP-3-O-[3-hydroxymyristoyl] N-acetylglucosamine deacetylase / 3-hydroxyacyl-[acyl-carrier-protein] dehydratase: PRU_0707.
3. UDP-3-O-(3-hydroxytetradecanoyl)-D-glucosamine <=> UDP-2,3-bis(3-hydroxytetradecanoyl)glucosamine. UDP-3-O-(3-hydroxytetradecanoyl)-D-glucosamine + (3R)-3-Hydroxytetradecanoyl-[acyl-carrier protein] <=> UDP-2,3-bis(3-hydroxytetradecanoyl)glucosamine + Acyl-carrier protein (R04550, EC 2.3.1.191). Catalysed by UDP-3-O-[3-hydroxymyristoyl] glucosamine N-acyltransferase: lpxD (PRU_0708).
4. UDP-2,3-bis(3-hydroxytetradecanoyl)glucosamine <=> Lipid X. UDP-2,3-bis(3-hydroxytetradecanoyl)glucosamine + H2O <=> UMP + Lipid X (R04549, EC 3.6.1.54). Catalysed by UDP-2,3-diacylglucosamine hydrolase: PRU_2253.
5. UDP-2,3-bis(3-hydroxytetradecanoyl)glucosamine + Lipid X <=> Lipid A disaccharide. UDP-2,3-bis(3-hydroxytetradecanoyl)glucosamine + Lipid X <=> UDP + Lipid A disaccharide (R04606, EC 2.4.1.182). Catalysed by lipid-A-disaccharide synthase: lpxB (PRU_0019).
6. Lipid A disaccharide <=> 2,3,2'3'-Tetrakis(3-hydroxytetradecanoyl)-D-glucosaminyl-1,6-beta-D-glucosamine 1,4'-bisphosphate. ATP + Lipid A disaccharide <=> ADP + 2,3,2'3'-Tetrakis(3-hydroxytetradecanoyl)-D-glucosaminyl-1,6-beta-D-glucosamine 1,4'-bisphosphate (R04657, EC 2.7.1.130). Catalysed by tetraacyldisaccharide 4'-kinase: lpxK (PRU_0309).
7. 2,3,2'3'-Tetrakis(3-hydroxytetradecanoyl)-D-glucosaminyl-1,6-beta-D-glucosamine 1,4'-bisphosphate <=> 3-Deoxy-D-manno-octulosonyl-lipid IV(A). 2,3,2'3'-Tetrakis(3-hydroxytetradecanoyl)-D-glucosaminyl-1,6-beta-D-glucosamine 1,4'-bisphosphate + CMP-3-deoxy-D-manno-octulosonate <=> 3-Deoxy-D-manno-octulosonyl-lipid IV(A) + CMP (R04658, EC 2.4.99.12). Catalysed by 3-deoxy-D-manno-octulosonic-acid transferase: PRU_2166.
8. 3-Deoxy-D-manno-octulosonyl-lipid IV(A) <=> KDO2-lipid IVA. 3-Deoxy-D-manno-octulosonyl-lipid IV(A) + CMP-3-deoxy-D-manno-octulosonate <=> KDO2-lipid IVA + CMP (R05074, EC 2.4.99.13). Catalysed by 3-deoxy-D-manno-octulosonic-acid transferase: PRU_2166.
9. KDO2-lipid IVA <=> Lauroyl-KDO2-lipid IV(A). Dodecanoyl-[acyl-carrier protein] + KDO2-lipid IVA <=> Lauroyl-KDO2-lipid IV(A) + Acyl-carrier protein (R05146, EC 2.3.1.241). Catalysed by Kdo2-lipid IVA lauroyltransferase/acyltransferase: PRU_2910.
10. Lauroyl-KDO2-lipid IV(A) <=> KDO2-lipid A. Reaction R05075. No gene is listed for this step.

Reaction sequence 34 (genes listed for only part of it):
1. Cob(II)yrinate a,c diamide <=> Adenosyl cobyrinate a,c diamide. 2 ATP + 2 Cob(II)yrinate a,c diamide + [Reduced NADPH---hemoprotein reductase] <=> 2 Triphosphate + 2 Adenosyl cobyrinate a,c diamide + [Oxidized NADPH---hemoprotein reductase] (R12184, EC 2.5.1.17). Catalysed by cob(I)alamin adenosyltransferase: PRU_2190.
2. Adenosyl cobyrinate a,c diamide <=> Adenosyl cobyrinate hexaamide. Adenosyl cobyrinate a,c diamide + 4 L-Glutamine + 4 ATP + 4 H2O <=> Adenosyl cobyrinate hexaamide + 4 L-Glutamate + 4 Orthophosphate + 4 ADP (R05225, EC 6.3.5.10). Catalysed by adenosylcobyric acid synthase: cobQ (PRU_1081).
3. Adenosyl cobyrinate hexaamide <=> Adenosyl cobinamide. ATP + Adenosyl cobyrinate hexaamide + (R)-1-Aminopropan-2-ol <=> ADP + Orthophosphate + Adenosyl cobinamide (R07302, EC 6.3.1.10). Catalysed by adenosylcobinamide-phosphate synthase: cobD (PRU_1080).
4. Adenosyl cobinamide <=> Adenosyl cobinamide phosphate. Adenosyl cobinamide + ATP <=> Adenosyl cobinamide phosphate + ADP (R05221, EC 2.7.1.156). Catalysed by adenosylcobinamide kinase / adenosylcobinamide-phosphate guanylyltransferase: cobP (PRU_1093). Alternatively: Adenosyl cobinamide + GTP <=> Adenosyl cobinamide phosphate + GDP (R06558, EC 2.7.1.156). Catalysed by adenosylcobinamide kinase / adenosylcobinamide-phosphate guanylyltransferase: cobP.
- Alternative to steps 3-4: Adenosyl cobyrinate hexaamide <=> Adenosyl cobinamide phosphate. Adenosyl cobyrinate hexaamide + D-1-Aminopropan-2-ol O-phosphate + ATP <=> Adenosyl cobinamide phosphate + ADP + Orthophosphate (R06529, EC 6.3.1.10). Catalysed by adenosylcobinamide-phosphate synthase: cobD.
5. Adenosyl cobinamide phosphate <=> Adenosine-GDP-cobinamide. Adenosyl cobinamide phosphate + GTP <=> Adenosine-GDP-cobinamide + Diphosphate (R05222, EC 2.7.7.62). Catalysed by adenosylcobinamide kinase / adenosylcobinamide-phosphate guanylyltransferase: cobP.
6. New starting compound: Dimethylbenzimidazole <=> N1-(5-Phospho-alpha-D-ribosyl)-5,6-dimethylbenzimidazole. Nicotinate D-ribonucleotide + Dimethylbenzimidazole <=> Nicotinate + N1-(5-Phospho-alpha-D-ribosyl)-5,6-dimethylbenzimidazole + H+ (R04148, EC 2.4.2.21). Catalysed by nicotinate-nucleotide--dimethylbenzimidazole phosphoribosyltransferase: cobT (PRU_1094).
7. N1-(5-Phospho-alpha-D-ribosyl)-5,6-dimethylbenzimidazole <=> alpha-Ribazole. Reaction R04594. No gene is listed for this step.
8. Adenosine-GDP-cobinamide + alpha-Ribazole <=> Cobamide coenzyme. Cobamide coenzyme + GMP <=> Adenosine-GDP-cobinamide + alpha-Ribazole (R05223, EC 2.7.8.26). Catalysed by adenosylcobinamide-GDP ribazoletransferase: cobS (PRU_1092).

Reaction sequence 35 (genes listed for only part of it):
1. D-Glyceraldehyde 3-phosphate + Pyruvate <=> 1-Deoxy-D-xylulose 5-phosphate. Pyruvate + D-Glyceraldehyde 3-phosphate <=> 1-Deoxy-D-xylulose 5-phosphate + CO2 (R05636, EC 2.2.1.7). Catalysed by 1-deoxy-D-xylulose-5-phosphate synthase: dxs (PRU_2883).
2. 1-Deoxy-D-xylulose 5-phosphate <=> 2-C-Methyl-D-erythritol 4-phosphate. 2-C-Methyl-D-erythritol 4-phosphate + NADP+ <=> 1-Deoxy-D-xylulose 5-phosphate + NADPH + H+ (R05688, EC 1.1.1.267). Catalysed by 1-deoxy-D-xylulose-5-phosphate reductoisomerase: dxr (PRU_2925).
3. 2-C-Methyl-D-erythritol 4-phosphate <=> 4-(Cytidine 5'-diphospho)-2-C-methyl-D-erythritol. 2-C-Methyl-D-erythritol 4-phosphate + CTP <=> 4-(Cytidine 5'-diphospho)-2-C-methyl-D-erythritol + Diphosphate (R05633, EC 2.7.7.60). Catalysed by 2-C-methyl-D-erythritol 4-phosphate cytidylyltransferase: ispD (PRU_1943), PRU_2537.
4. 4-(Cytidine 5'-diphospho)-2-C-methyl-D-erythritol <=> 2-Phospho-4-(cytidine 5'-diphospho)-2-C-methyl-D-erythritol. 4-(Cytidine 5'-diphospho)-2-C-methyl-D-erythritol + ATP <=> 2-Phospho-4-(cytidine 5'-diphospho)-2-C-methyl-D-erythritol + ADP (R05634, EC 2.7.1.148). Catalysed by 4-diphosphocytidyl-2-C-methyl-D-erythritol kinase: ispE (PRU_0846).
5. 2-Phospho-4-(cytidine 5'-diphospho)-2-C-methyl-D-erythritol <=> 2-C-Methyl-D-erythritol 2,4-cyclodiphosphate. 2-Phospho-4-(cytidine 5'-diphospho)-2-C-methyl-D-erythritol <=> 2-C-Methyl-D-erythritol 2,4-cyclodiphosphate + CMP (R05637, EC 4.6.1.12). Catalysed by 2-C-methyl-D-erythritol 2,4-cyclodiphosphate synthase: ispF (PRU_2689).
6. 2-C-Methyl-D-erythritol 2,4-cyclodiphosphate <=> 1-Hydroxy-2-methyl-2-butenyl 4-diphosphate. 2-C-Methyl-D-erythritol 2,4-cyclodiphosphate + 2 Reduced ferredoxin <=> 1-Hydroxy-2-methyl-2-butenyl 4-diphosphate + H2O + 2 Oxidized ferredoxin (R08689, EC 1.17.7.1). Catalysed by (E)-4-hydroxy-3-methylbut-2-enyl-diphosphate synthase: ispG (PRU_2858). Alternatively: 1-Hydroxy-2-methyl-2-butenyl 4-diphosphate + H2O + Oxidized flavodoxin <=> 2-C-Methyl-D-erythritol 2,4-cyclodiphosphate + Reduced flavodoxin (R10859, EC 1.17.7.3). Catalysed by (E)-4-hydroxy-3-methylbut-2-enyl-diphosphate synthase: ispG.
7. 1-Hydroxy-2-methyl-2-butenyl 4-diphosphate <=> Isopentenyl diphosphate. 1-Hydroxy-2-methyl-2-butenyl 4-diphosphate + 2 Reduced ferredoxin + 2 H+ <=> Isopentenyl diphosphate + 2 Oxidized ferredoxin + H2O (R05884, EC 1.17.7.4). Catalysed by 4-hydroxy-3-methylbut-2-en-1-yl diphosphate reductase: ispH (PRU_0161).
8. Isopentenyl diphosphate <=> Dimethylallyl diphosphate. Reaction R01123. No gene is listed for this step.

Reaction sequence 36 (genes listed for only part of it):
1. Acetyl-CoA <=> Pyruvate. Reaction R01196 (PRU_1149, PRU_2267, PRU_2268, nifJ), as in the alternative to steps 1-3 of reaction sequence 16. Alternatively: Reaction R10866 (nifJ), as in the alternative to steps 1-3 of reaction sequence 16.
2. Pyruvate <=> Phosphoenolpyruvate. ATP + Pyruvate + Orthophosphate <=> AMP + Phosphoenolpyruvate + Diphosphate (R00206, EC 2.7.9.1). Catalysed by pyruvate, orthophosphate dikinase: ppdK (PRU_1512).
3. Phosphoenolpyruvate <=> Oxaloacetate. Reaction R00345. No gene is listed for this step.
- Alternative to steps 2-3: Pyruvate <=> Oxaloacetate. ATP + Pyruvate + HCO3- <=> ADP + Orthophosphate + Oxaloacetate (R00344, EC 6.4.1.1). Catalysed by pyruvate carboxylase subunit B: PRU_0254.
4. Oxaloacetate <=> (S)-Malate. (S)-Malate + NAD+ <=> Oxaloacetate + NADH + H+ (R00342, EC 1.1.1.37). Catalysed by malate dehydrogenase: PRU_2158.
5. (S)-Malate <=> Fumarate. (S)-Malate <=> Fumarate + H2O (R01082, EC 4.2.1.2). Catalysed by fumarate hydratase, class I: PRU_0119.
6. Fumarate <=> Succinate. Quinone + Succinate <=> Hydroquinone + Fumarate (R02164, EC 1.3.5.1). Catalysed by succinate dehydrogenase flavoprotein subunit: PRU_2432; succinate dehydrogenase iron-sulfur subunit: PRU_2431; succinate dehydrogenase cytochrome b subunit: PRU_2433.
7. Succinate <=> Succinyl-CoA. Reaction R00405. No gene is listed for this step.
8. Succinyl-CoA <=> 2-Oxoglutarate. 2 Reduced ferredoxin + Succinyl-CoA + CO2 + 2 H+ <=> 2 Oxidized ferredoxin + 2-Oxoglutarate + CoA (R01197, EC 1.2.7.11, 1.2.7.3). Catalysed by 2-oxoglutarate/2-oxoacid ferredoxin oxidoreductase subunit alpha: PRU_1149, PRU_2267; 2-oxoglutarate/2-oxoacid ferredoxin oxidoreductase subunit beta: PRU_2268; 2-oxoglutarate ferredoxin oxidoreductase subunit delta: PRU_1150; 2-oxoglutarate ferredoxin oxidoreductase subunit gamma: PRU_1147.
9. 2-Oxoglutarate <=> Isocitrate. Reaction R00267. No gene is listed for this step.
10. Isocitrate <=> cis-Aconitate. Reaction R01900. No gene is listed for this step.
11. cis-Aconitate <=> Citrate. Reaction R01325. No gene is listed for this step.
12. Citrate <=> (3S)-Citryl-CoA. Reaction R01322. No gene is listed for this step.
13. (3S)-Citryl-CoA <=> Oxaloacetate + Acetyl-CoA. Reaction R00354. No gene is listed for this step.

Reaction sequence 37 (genes listed for only part of it):
1. Chorismate <=> Isochorismate (R01717, EC 5.4.4.2). Catalysed by isochorismate synthase: menF (PRU_1686).
2. Isochorismate <=> 2-Succinyl-5-enolpyruvyl-6-hydroxy-3-cyclohexene-1-carboxylate. Isochorismate + 2-Oxoglutarate <=> 2-Succinyl-5-enolpyruvyl-6-hydroxy-3-cyclohexene-1-carboxylate + CO2 (R08165, EC 2.2.1.9). Catalysed by 2-succinyl-5-enolpyruvyl-6-hydroxy-3-cyclohexene-1-carboxylate synthase: menD (PRU_1685).
3. 2-Succinyl-5-enolpyruvyl-6-hydroxy-3-cyclohexene-1-carboxylate <=> (1R,6R)-6-Hydroxy-2-succinylcyclohexa-2,4-diene-1-carboxylate. Reaction R08166. No gene is listed for this step.
4. (1R,6R)-6-Hydroxy-2-succinylcyclohexa-2,4-diene-1-carboxylate <=> 2-Succinylbenzoate. 2-Succinylbenzoate + H2O <=> (1R,6R)-6-Hydroxy-2-succinylcyclohexa-2,4-diene-1-carboxylate (R04031, EC 4.2.1.113). Catalysed by o-succinylbenzoate synthase: menC (PRU_1683).
5. 2-Succinylbenzoate <=> 2-Succinylbenzoyl-CoA. ATP + 2-Succinylbenzoate + CoA <=> AMP + Diphosphate + 2-Succinylbenzoyl-CoA (R04030, EC 6.2.1.26). Catalysed by o-succinylbenzoate---CoA ligase: PRU_1682.
6. 2-Succinylbenzoyl-CoA <=> 1,4-Dihydroxy-2-naphthoyl-CoA. 2-Succinylbenzoyl-CoA <=> 1,4-Dihydroxy-2-naphthoyl-CoA + H2O (R07263, EC 4.1.3.36). Catalysed by naphthoate synthase: menB (PRU_1684).
7. 1,4-Dihydroxy-2-naphthoyl-CoA <=> 1,4-Dihydroxy-2-naphthoate. Reaction R07262. No gene is listed for this step.
8. 1,4-Dihydroxy-2-naphthoate + all-trans-Polyprenyl diphosphate <=> Demethylmenaquinol. all-trans-Polyprenyl diphosphate + 1,4-Dihydroxy-2-naphthoate <=> Demethylmenaquinol + Diphosphate + CO2 (R10757, EC 2.5.1.74). Catalysed by 1,4-dihydroxy-2-naphthoate polyprenyltransferase: menA (PRU_1360).
9. Demethylmenaquinol <=> Menaquinol. Demethylmenaquinol + S-Adenosyl-L-methionine <=> Menaquinol + S-Adenosyl-L-homocysteine (R09736, EC 2.1.1.163). Catalysed by demethylmenaquinone methyltransferase / 2-methoxy-6-polyprenyl-1,4-benzoquinol methylase: ubiE (PRU_0722).

Reaction sequence 38 (genes listed for only part of it):
1. L-Aspartate <=> 4-Phospho-L-aspartate. Reaction R00480 (lysC, thrA), as in step 1 of reaction sequence 5.
2. 4-Phospho-L-aspartate <=> L-Aspartate 4-semialdehyde. Reaction R02291 (asd), as in step 2 of reaction sequence 5.
3. L-Aspartate 4-semialdehyde <=> L-Homoserine. L-Homoserine + NAD+ <=> L-Aspartate 4-semialdehyde + NADH + H+ (R01773, EC 1.1.1.3). Catalysed by bifunctional aspartokinase / homoserine dehydrogenase 1: thrA. Alternatively: L-Homoserine + NADP+ <=> L-Aspartate 4-semialdehyde + NADPH + H+ (R01775, EC 1.1.1.3). Catalysed by bifunctional aspartokinase / homoserine dehydrogenase 1: thrA.
4. L-Homoserine <=> O-Succinyl-L-homoserine. Succinyl-CoA + L-Homoserine <=> CoA + O-Succinyl-L-homoserine (R01777, EC 2.3.1.46). Catalysed by homoserine O-succinyltransferase/O-acetyltransferase: metA (PRU_0609).
5. O-Succinyl-L-homoserine <=> L-Cystathionine. Reaction R03260. No gene is listed for this step.
6. From the product of step 3: L-Homoserine <=> O-Phospho-L-homoserine. Reaction R01771. No gene is listed for this step.
7. O-Phospho-L-homoserine <=> L-Cystathionine. Reaction R13363. No gene is listed for this step.
8. L-Cystathionine <=> L-Homocysteine. L-Cystathionine + H2O <=> L-Homocysteine + Ammonia + Pyruvate (R01286, EC 4.4.1.13). Catalysed by cysteine-S-conjugate beta-lyase: PRU_2309.
9. L-Homocysteine <=> L-Methionine. 5-Methyltetrahydrofolate + L-Homocysteine <=> Tetrahydrofolate + L-Methionine (R00946, EC 2.1.1.13). Catalysed by 5-methyltetrahydrofolate--homocysteine methyltransferase: metH (PRU_0799).

Reaction sequence 39 (genes listed for only part of it):
1. Sulfur-carrier protein <=> Adenylyl-[sulfur-carrier protein]. Reaction R07459. No gene is listed for this step.
2. Adenylyl-[sulfur-carrier protein] <=> Thiocarboxy-[sulfur-carrier protein]. Reaction R07461. No gene is listed for this step.
3. New starting compound: L-Tyrosine <=> Iminoglycine. L-Tyrosine + S-Adenosyl-L-methionine + Reduced acceptor <=> Iminoglycine + 4-Cresol + 5'-Deoxyadenosine + L-Methionine + Acceptor (R10246, EC 4.1.99.19). Catalysed by 2-iminoacetate synthase: thiH (PRU_0404).
4. 1-Deoxy-D-xylulose 5-phosphate + Iminoglycine + Thiocarboxy-[sulfur-carrier protein] <=> 2-[(2R,5Z)-2-Carboxy-4-methylthiazol-5(2H)-ylidene]ethyl phosphate. 1-Deoxy-D-xylulose 5-phosphate + Iminoglycine + Thiocarboxy-[sulfur-carrier protein] <=> 2-[(2R,5Z)-2-Carboxy-4-methylthiazol-5(2H)-ylidene]ethyl phosphate + Sulfur-carrier protein + 2 H2O (R10247, EC 2.8.1.10). Catalysed by thiazole synthase: thiG (PRU_0401).
5. 2-[(2R,5Z)-2-Carboxy-4-methylthiazol-5(2H)-ylidene]ethyl phosphate <=> 2-(2-Carboxy-4-methylthiazol-5-yl)ethyl phosphate. Reaction R09977. No gene is listed for this step.
6. New starting compound: Aminoimidazole ribotide <=> 4-Amino-2-methyl-5-(phosphooxymethyl)pyrimidine. Aminoimidazole ribotide + S-Adenosyl-L-methionine <=> 4-Amino-2-methyl-5-(phosphooxymethyl)pyrimidine + 5'-Deoxyadenosine + L-Methionine + Formate + CO (R03472, EC 4.1.99.17). Catalysed by phosphomethylpyrimidine synthase: thiC (PRU_0402).
7. 4-Amino-2-methyl-5-(phosphooxymethyl)pyrimidine <=> 4-Amino-5-hydroxymethyl-2-methylpyrimidine diphosphate. ATP + 4-Amino-2-methyl-5-(phosphooxymethyl)pyrimidine <=> ADP + 4-Amino-5-hydroxymethyl-2-methylpyrimidine diphosphate (R04509, EC 2.7.4.7). Catalysed by hydroxymethylpyrimidine/phosphomethylpyrimidine kinase: thiD (PRU_0406), PRU_2766.
8. 4-Amino-5-hydroxymethyl-2-methylpyrimidine diphosphate + 2-(2-Carboxy-4-methylthiazol-5-yl)ethyl phosphate <=> Thiamin monophosphate. 4-Amino-5-hydroxymethyl-2-methylpyrimidine diphosphate + 2-(2-Carboxy-4-methylthiazol-5-yl)ethyl phosphate <=> Thiamin monophosphate + Diphosphate + CO2 (R10712, EC 2.5.1.3). Catalysed by thiamine-phosphate pyrophosphorylase: thiE (PRU_0400), PRU_0405, PRU_0674.
9. Thiamin monophosphate <=> Thiamin diphosphate. ATP + Thiamin monophosphate <=> ADP + Thiamin diphosphate (R00617, EC 2.7.4.16). Catalysed by thiamine-monophosphate kinase: thiL (PRU_0311).

Reaction sequence 40:
1. L-Glutamine <=> Carbamoyl phosphate. 2 ATP + L-Glutamine + HCO3- + H2O <=> 2 ADP + Orthophosphate + L-Glutamate + Carbamoyl phosphate (R00575, EC 6.3.5.5). Catalysed by carbamoyl-phosphate synthase large subunit: carB (PRU_0889), PRU_1030.
2. Carbamoyl phosphate <=> N-Carbamoyl-L-aspartate. Carbamoyl phosphate + L-Aspartate <=> Orthophosphate + N-Carbamoyl-L-aspartate (R01397, EC 2.1.3.2). Catalysed by aspartate carbamoyltransferase catalytic subunit: pyrB (PRU_0637); aspartate carbamoyltransferase regulatory subunit: pyrI (PRU_0636).
3. N-Carbamoyl-L-aspartate <=> (S)-Dihydroorotate. (S)-Dihydroorotate + H2O <=> N-Carbamoyl-L-aspartate (R01993, EC 3.5.2.3). Catalysed by dihydroorotase: pyrC (PRU_1614).
4. (S)-Dihydroorotate <=> Orotate. (S)-Dihydroorotate + NAD+ <=> Orotate + H+ + NADH (R01869, EC 1.3.1.14). Catalysed by dihydroorotate dehydrogenase electron transfer subunit: pyrK (PRU_0542); dihydroorotate dehydrogenase (NAD+) catalytic subunit: pyrD (PRU_0543).
5. Orotate + 5-Phospho-alpha-D-ribose 1-diphosphate <=> Orotidine 5'-phosphate. Orotidine 5'-phosphate + Diphosphate <=> Orotate + 5-Phospho-alpha-D-ribose 1-diphosphate (R01870, EC 2.4.2.10). Catalysed by orotate phosphoribosyltransferase: pyrE (PRU_2395).
6. Orotidine 5'-phosphate <=> UMP. Orotidine 5'-phosphate <=> UMP + CO2 (R00965, EC 4.1.1.23). Catalysed by orotidine-5'-phosphate decarboxylase: pyrF (PRU_0710).

Reaction sequence 41 (genes listed for only part of it):
1. L-Glutamate <=> N-Acetyl-L-glutamate. Reaction R00259. No gene is listed for this step.
2. N-Acetyl-L-glutamate <=> N-Acetyl-L-glutamate 5-phosphate. ATP + N-Acetyl-L-glutamate <=> ADP + N-Acetyl-L-glutamate 5-phosphate (R02649, EC 2.7.2.8). Catalysed by acetylglutamate kinase: argB (PRU_2621).
3. N-Acetyl-L-glutamate 5-phosphate <=> N-Acetyl-L-glutamate 5-semialdehyde. N-Acetyl-L-glutamate 5-semialdehyde + Orthophosphate + NADP+ <=> N-Acetyl-L-glutamate 5-phosphate + NADPH + H+ (R03443, EC 1.2.1.38). Catalysed by N-acetyl-gamma-glutamyl-phosphate reductase: argC (PRU_2200).
4. N-Acetyl-L-glutamate 5-semialdehyde <=> N-Acetylornithine. N-Acetylornithine + 2-Oxoglutarate <=> N-Acetyl-L-glutamate 5-semialdehyde + L-Glutamate (R02283, EC 2.6.1.11). Catalysed by acetylornithine/N-succinyldiaminopimelate aminotransferase: argD (PRU_2201).
5. N-Acetylornithine + Carbamoyl phosphate <=> N-Acetyl-L-citrulline. Reaction R07245. No gene is listed for this step.
6. N-Acetyl-L-citrulline <=> L-Citrulline. N-Acetyl-L-citrulline + H2O <=> Acetate + L-Citrulline (R09107, EC 3.5.1.16). Catalysed by acetylornithine deacetylase: PRU_2920.
7. L-Citrulline + L-Aspartate <=> N-(L-Arginino)succinate. ATP + L-Citrulline + L-Aspartate <=> AMP + Diphosphate + N-(L-Arginino)succinate (R01954, EC 6.3.4.5). Catalysed by argininosuccinate synthase: argG (PRU_2199).
8. N-(L-Arginino)succinate <=> L-Arginine + Fumarate. N-(L-Arginino)succinate <=> Fumarate + L-Arginine (R01086, EC 4.3.2.1). Catalysed by argininosuccinate lyase: argH (PRU_2393).

Reaction sequence 42 (genes listed for only part of it):
1. GTP <=> Formamidopyrimidine nucleoside triphosphate. Reaction R00428 (folE), as in step 1 of reaction sequence 30.
2. Formamidopyrimidine nucleoside triphosphate <=> 2,5-Diaminopyrimidine nucleoside triphosphate. Reaction R05046 (folE), as in step 2 of reaction sequence 30.
3. 2,5-Diaminopyrimidine nucleoside triphosphate <=> 2,5-Diamino-6-(5'-triphosphoryl-3',4'-trihydroxy-2'-oxopentyl)-amino-4-oxopyrimidine. Reaction R05048 (folE), as in step 3 of reaction sequence 30.
4. 2,5-Diamino-6-(5'-triphosphoryl-3',4'-trihydroxy-2'-oxopentyl)-amino-4-oxopyrimidine <=> 7,8-Dihydroneopterin 3'-triphosphate. Reaction R04639 (folE), as in step 4 of reaction sequence 30.
5. 7,8-Dihydroneopterin 3'-triphosphate <=> 6-Carboxy-5,6,7,8-tetrahydropterin. Reaction R09959. No gene is listed for this step.
6. 6-Carboxy-5,6,7,8-tetrahydropterin <=> 7-Carboxy-7-carbaguanine. Reaction R10002. No gene is listed for this step.
7. 7-Carboxy-7-carbaguanine <=> 7-Cyano-7-carbaguanine. 2 ATP + Ammonia + 7-Carboxy-7-carbaguanine <=> 2 AMP + 2 Diphosphate + 7-Cyano-7-carbaguanine (R09978, EC 6.3.4.20). Catalysed by 7-cyano-7-deazaguanine synthase: PRU_2594.
8. 7-Cyano-7-carbaguanine <=> 7-Aminomethyl-7-carbaguanine. 7-Aminomethyl-7-carbaguanine + 2 NADP+ <=> 7-Cyano-7-carbaguanine + 2 NADPH + 2 H+ (R07605, EC 1.7.1.13). Catalysed by 7-cyano-7-deazaguanine reductase: PRU_0253.

Reaction sequence 43 (genes listed for only part of it):
1. Phosphoenolpyruvate + D-Erythrose 4-phosphate <=> 2-Dehydro-3-deoxy-D-arabino-heptonate 7-phosphate. Reaction R01826. No gene is listed for this step.
2. 2-Dehydro-3-deoxy-D-arabino-heptonate 7-phosphate <=> 3-Dehydroquinate. 2-Dehydro-3-deoxy-D-arabino-heptonate 7-phosphate <=> 3-Dehydroquinate + Orthophosphate (R03083, EC 4.2.3.4). Catalysed by 3-dehydroquinate synthase: aroB (PRU_1681).
3. 3-Dehydroquinate <=> 3-Dehydroshikimate. 3-Dehydroquinate <=> 3-Dehydroshikimate + H2O (R03084, EC 4.2.1.10). Catalysed by 3-dehydroquinate dehydratase II: aroQ (PRU_2289).
4. 3-Dehydroshikimate <=> Shikimate. Reaction R02413. No gene is listed for this step.
5. Shikimate <=> Shikimate 3-phosphate. ATP + Shikimate <=> ADP + Shikimate 3-phosphate (R02412, EC 2.7.1.71). Catalysed by shikimate kinase: aroK (PRU_2626).
6. Shikimate 3-phosphate <=> 5-O-(1-Carboxyvinyl)-3-phosphoshikimate. Phosphoenolpyruvate + Shikimate 3-phosphate <=> Orthophosphate + 5-O-(1-Carboxyvinyl)-3-phosphoshikimate (R03460, EC 2.5.1.19). Catalysed by 3-phosphoshikimate 1-carboxyvinyltransferase: aroA (PRU_1902).
7. 5-O-(1-Carboxyvinyl)-3-phosphoshikimate <=> Chorismate. 5-O-(1-Carboxyvinyl)-3-phosphoshikimate <=> Chorismate + Orthophosphate (R01714, EC 4.2.3.5). Catalysed by chorismate synthase: aroC (PRU_0544).

Reaction sequence 44 (genes listed for only part of it):
1. Chorismate <=> Anthranilate. Chorismate + Ammonia <=> Anthranilate + Pyruvate + H2O (R00985, EC 4.1.3.27). Catalysed by anthranilate synthase component I: trpE (PRU_1455); anthranilate synthase component II: trpG (PRU_1456). Alternatively: Chorismate + L-Glutamine <=> Anthranilate + Pyruvate + L-Glutamate (R00986, EC 4.1.3.27). Catalysed by anthranilate synthase component I: trpE; anthranilate synthase component II: trpG.
2. Anthranilate <=> N-(5-Phospho-D-ribosyl)anthranilate. N-(5-Phospho-D-ribosyl)anthranilate + Diphosphate <=> Anthranilate + 5-Phospho-alpha-D-ribose 1-diphosphate (R01073, EC 2.4.2.18). Catalysed by anthranilate phosphoribosyltransferase: trpD (PRU_1457).
3. N-(5-Phospho-D-ribosyl)anthranilate <=> 1-(2-Carboxyphenylamino)-1-deoxy-D-ribulose 5-phosphate. Reaction R03509. No gene is listed for this step.
4. 1-(2-Carboxyphenylamino)-1-deoxy-D-ribulose 5-phosphate <=> Indoleglycerol phosphate. 1-(2-Carboxyphenylamino)-1-deoxy-D-ribulose 5-phosphate <=> Indoleglycerol phosphate + CO2 + H2O (R03508, EC 4.1.1.48). Catalysed by indole-3-glycerol phosphate synthase: trpC (PRU_1458).

Name of this pathway: Metabolic pathways - Xylanibacter ruminicola
KEGG pathway pru01100
